One subsystem of P1_A12 (Mvgnu/glyclact), a genome-scale metabolic model of an organism or community that the file does not name: 3 reactions and 4 genes.
The model file names no subsystems; reactions are grouped by the subsystem or pathway that their identifiers have in BiGG, VMH, KEGG or MetaCyc, so a group may be only a fragment of its pathway.

1. 6 aminopenicillanic acid transport via outer membrane porin
   6 Aminopenicillanic acid [extracellular space] ⇌ 6 Aminopenicillanic acid [periplasm]
   Genes: NNCKHBMJ_00332 or NNCKHBMJ_00942 or NNCKHBMJ_01961 or NNCKHBMJ_02319
   MetaNetX MNXR95094

2. Penicillin Amidase, EC 3.5.1.11
   H2O + Penicillin G C16H18N2O4S ⇌ 6 Aminopenicillanic acid + Phenylacetic acid  (periplasm)
   KEGG R04103; MetaNetX MNXR102481

3. Penicillin transport via outer membrane porin
   Penicillin G C16H18N2O4S [extracellular space] ⇌ Penicillin G C16H18N2O4S [periplasm]
   Genes: NNCKHBMJ_00332 or NNCKHBMJ_00942 or NNCKHBMJ_01961 or NNCKHBMJ_02319
   MetaNetX MNXR102484

Genes: NNCKHBMJ_00332, NNCKHBMJ_00942, NNCKHBMJ_01961, NNCKHBMJ_02319

Subsystem: penicillin breakdown